# Biosynthesis of cofactors - Dickeya fangzhongdai DSM 101947 (part 2 of 2)
KEGG pathway dfn01240
Organism: Dickeya fangzhongdai DSM 101947 (Prokaryotes > Bacteria > Enterobacteria > Dickeya)
Derived from the reference map by orthology, which does not show that the pathway is active here.

[Ubiquinone biosynthesis, O2-independent, prokaryotes, chorismate (+ polyprenyl-PP) => ubiquinol (module M00989, complete in this genome)]
(8) 5-Methoxy-2-methyl-3-(all-trans-polyprenyl)benzene-1,4-diol => 3-Demethylubiquinol. 5-Methoxy-2-methyl-3-(all-trans-polyprenyl)benzene-1,4-diol + Prephenate + Acceptor <=> 3-Demethylubiquinol + Phenylpyruvate + CO2 + Reduced acceptor (R13441, EC 1.97.1.15). Catalysed by 2-(all-trans-polyprenyl)phenol 6-hydroxylase (prephenate) UbiU: CVE23_03650; 2-(all-trans-polyprenyl)phenol 6-hydroxylase (prephenate) UbiV: CVE23_03645.
(9) 3-Demethylubiquinol => Ubiquinol. Reaction R12657 (CVE23_06260), as in step 9 of module M00117.

[Pyridoxal phosphate biosynthesis, erythrose-4P => pyridoxal-P (module M00124, complete in this genome)]
(1) D-Erythrose 4-phosphate <=> 4-Phospho-D-erythronate. D-Erythrose 4-phosphate + NAD+ + H2O <=> 4-Phospho-D-erythronate + NADH + H+ (R01825, EC 1.2.1.72). Catalysed by D-erythrose 4-phosphate dehydrogenase: CVE23_19370.
(2) 4-Phospho-D-erythronate <=> 2-Oxo-3-hydroxy-4-phosphobutanoate. 4-Phospho-D-erythronate + NAD+ <=> 2-Oxo-3-hydroxy-4-phosphobutanoate + NADH + H+ (R04210, EC 1.1.1.290). Catalysed by erythronate-4-phosphate dehydrogenase: CVE23_14905.
(3) 2-Oxo-3-hydroxy-4-phosphobutanoate <=> O-Phospho-4-hydroxy-L-threonine. O-Phospho-4-hydroxy-L-threonine + 2-Oxoglutarate <=> 2-Oxo-3-hydroxy-4-phosphobutanoate + L-Glutamate (R05085, EC 2.6.1.52). Catalysed by phosphoserine aminotransferase: CVE23_00110, CVE23_10065.
(4) O-Phospho-4-hydroxy-L-threonine => 2-Amino-3-oxo-4-phosphonooxybutyrate. O-Phospho-4-hydroxy-L-threonine + NAD+ <=> 2-Amino-3-oxo-4-phosphonooxybutyrate + NADH + H+ (R05681, EC 1.1.1.262). Catalysed by 4-hydroxythreonine-4-phosphate dehydrogenase: pdxA (CVE23_19105).
(5) 2-Amino-3-oxo-4-phosphonooxybutyrate => 3-Amino-2-oxopropyl phosphate. 2-Amino-3-oxo-4-phosphonooxybutyrate <=> 3-Amino-2-oxopropyl phosphate + CO2 (R07406, EC 1.1.1.262). Catalysed by 4-hydroxythreonine-4-phosphate dehydrogenase: pdxA.
(6) 3-Amino-2-oxopropyl phosphate => Pyridoxine phosphate. 3-Amino-2-oxopropyl phosphate + 1-Deoxy-D-xylulose 5-phosphate <=> Pyridoxine phosphate + Orthophosphate + 2 H2O (R05838, EC 2.6.99.2). Catalysed by pyridoxine 5-phosphate synthase: CVE23_16550.
(7) Pyridoxine phosphate => Pyridoxal phosphate. Pyridoxine phosphate + Oxygen <=> Hydrogen peroxide + Pyridoxal phosphate (R00278, EC 1.4.3.5). Catalysed by pyridoxamine 5'-phosphate oxidase: pdxH (CVE23_13235).

[De novo pyrimidine biosynthesis, glutamine (+ PRPP) => UMP (module M00051, complete in this genome)]
(1) L-Glutamine => Carbamoyl phosphate. 2 ATP + L-Glutamine + HCO3- + H2O <=> 2 ADP + Orthophosphate + L-Glutamate + Carbamoyl phosphate (R00575, EC 6.3.5.5). Catalysed by carbamoyl-phosphate synthase large subunit: carB (CVE23_19150); carbamoyl-phosphate synthase small subunit: CVE23_19155.
(2) Carbamoyl phosphate => N-Carbamoyl-L-aspartate. Carbamoyl phosphate + L-Aspartate <=> Orthophosphate + N-Carbamoyl-L-aspartate (R01397, EC 2.1.3.2). Catalysed by aspartate carbamoyltransferase catalytic subunit: CVE23_02075; aspartate carbamoyltransferase regulatory subunit: CVE23_02070.
(3) N-Carbamoyl-L-aspartate => (S)-Dihydroorotate. (S)-Dihydroorotate + H2O <=> N-Carbamoyl-L-aspartate (R01993, EC 3.5.2.3). Catalysed by dihydroorotase: CVE23_13915.
(4) (S)-Dihydroorotate => Orotate. (S)-Dihydroorotate + Quinone <=> Orotate + Hydroquinone (R01868, EC 1.3.5.2). Catalysed by dihydroorotate dehydrogenase: CVE23_13600, CVE23_18625.
(5) Orotate + 5-Phospho-alpha-D-ribose 1-diphosphate => Orotidine 5'-phosphate. Orotidine 5'-phosphate + Diphosphate <=> Orotate + 5-Phospho-alpha-D-ribose 1-diphosphate (R01870, EC 2.4.2.10). Catalysed by orotate phosphoribosyltransferase: CVE23_00780, pyrE (CVE23_18630).
(6) Orotidine 5'-phosphate => UMP. Orotidine 5'-phosphate <=> UMP + CO2 (R00965, EC 4.1.1.23). Catalysed by orotidine-5'-phosphate decarboxylase: CVE23_13185.

[Pyrimidine ribonucleotide biosynthesis, UMP => UDP/UTP,CDP/CTP (module M00052, complete in this genome)]
(1) UMP <=> UDP. ATP + UMP <=> ADP + UDP (R00158, EC 2.7.4.22). Catalysed by uridylate kinase: CVE23_05385.
(2) UDP <=> UTP. ATP + UDP <=> ADP + UTP (R00156, EC 2.7.4.6). Catalysed by nucleoside-diphosphate kinase: CVE23_16325.
(3) UTP => CTP. ATP + UTP + Ammonia <=> ADP + Orthophosphate + CTP (R00571, EC 6.3.4.2). Catalysed by CTP synthase: pyrG (CVE23_17745). Alternatively: ATP + UTP + L-Glutamine + H2O <=> ADP + Orthophosphate + CTP + L-Glutamate (R00573, EC 6.3.4.2). Catalysed by CTP synthase: pyrG.
(4) CTP <=> CDP. ATP + CDP <=> ADP + CTP (R00570, EC 2.7.4.6). Catalysed by nucleoside-diphosphate kinase: CVE23_16325.

[NAD biosynthesis, aspartate => quinolinate => NAD (module M00115, complete in this genome)]
(1) L-Aspartate => Iminoaspartate. L-Aspartate + Oxygen <=> Iminoaspartate + Hydrogen peroxide (R00481, EC 1.4.3.16). Catalysed by L-aspartate oxidase: CVE23_16600.
(2) Iminoaspartate => Quinolinate. Quinolinate + 2 H2O + Orthophosphate <=> Iminoaspartate + Glycerone phosphate (R04292, EC 2.5.1.72). Catalysed by quinolinate synthase: CVE23_06970.
(3) Quinolinate => Nicotinate D-ribonucleotide. Nicotinate D-ribonucleotide + Diphosphate + CO2 <=> Quinolinate + 5-Phospho-alpha-D-ribose 1-diphosphate (R03348, EC 2.4.2.19). Catalysed by nicotinate-nucleotide pyrophosphorylase (carboxylating): CVE23_18770.
(4) Nicotinate D-ribonucleotide => Deamino-NAD+. ATP + Nicotinate D-ribonucleotide <=> Diphosphate + Deamino-NAD+ (R03005, EC 2.7.7.18). Catalysed by nicotinate-nucleotide adenylyltransferase: CVE23_06575.
(5) Deamino-NAD+ => NAD+. ATP + Deamino-NAD+ + Ammonia <=> AMP + Diphosphate + NAD+ (R00189, EC 6.3.1.5). Catalysed by NAD+ synthase: nadE (CVE23_11975).

[Pantothenate biosynthesis, valine/L-aspartate => pantothenate (module M00119, complete in this genome)]
(1) L-Valine <=> 3-Methyl-2-oxobutanoic acid. L-Valine + 2-Oxoglutarate <=> 3-Methyl-2-oxobutanoic acid + L-Glutamate (R01214, EC 2.6.1.42). Catalysed by branched-chain amino acid aminotransferase: CVE23_12365, CVE23_21115.
(2) 3-Methyl-2-oxobutanoic acid => 2-Dehydropantoate. 5,10-Methylenetetrahydrofolate + 3-Methyl-2-oxobutanoic acid + H2O <=> Tetrahydrofolate + 2-Dehydropantoate (R01226, EC 2.1.2.11). Catalysed by 3-methyl-2-oxobutanoate hydroxymethyltransferase: panB (CVE23_16805).
(3) 2-Dehydropantoate => (R)-Pantoate. (R)-Pantoate + NADP+ <=> 2-Dehydropantoate + NADPH + H+ (R02472, EC 1.1.1.169). Catalysed by 2-dehydropantoate 2-reductase: CVE23_05920.
(4) New starting compound: L-Aspartate => beta-Alanine. L-Aspartate <=> beta-Alanine + CO2 (R00489, EC 4.1.1.11). Catalysed by aspartate 1-decarboxylase: panD (CVE23_16815).
(5) (R)-Pantoate + beta-Alanine => Pantothenate. ATP + (R)-Pantoate + beta-Alanine <=> AMP + Diphosphate + Pantothenate (R02473, EC 6.3.2.1). Catalysed by pantoate--beta-alanine ligase: CVE23_16810.

[Coenzyme A biosynthesis, pantothenate => CoA (module M00120, complete in this genome)]
(1) Pantothenate => D-4'-Phosphopantothenate. ATP + Pantothenate <=> ADP + D-4'-Phosphopantothenate (R03018, EC 2.7.1.33). Catalysed by type I pantothenate kinase: CVE23_01115.
(2) D-4'-Phosphopantothenate => (R)-4'-Phosphopantothenoyl-L-cysteine. CTP + D-4'-Phosphopantothenate + L-Cysteine <=> CMP + Diphosphate + (R)-4'-Phosphopantothenoyl-L-cysteine (R04231, EC 6.3.2.5). Catalysed by phosphopantothenoylcysteine decarboxylase / phosphopantothenate---cysteine ligase: coaBC (CVE23_00795).
(3) (R)-4'-Phosphopantothenoyl-L-cysteine => Pantetheine 4'-phosphate. (R)-4'-Phosphopantothenoyl-L-cysteine <=> Pantetheine 4'-phosphate + CO2 (R03269, EC 4.1.1.36). Catalysed by phosphopantothenoylcysteine decarboxylase / phosphopantothenate---cysteine ligase: coaBC.
(4) Pantetheine 4'-phosphate => Dephospho-CoA. ATP + Pantetheine 4'-phosphate <=> Diphosphate + Dephospho-CoA (R03035, EC 2.7.7.3). Catalysed by pantetheine-phosphate adenylyltransferase: CVE23_00820.
(5) Dephospho-CoA => CoA. ATP + Dephospho-CoA <=> ADP + CoA (R00130, EC 2.7.1.24). Catalysed by dephospho-CoA kinase: CVE23_18795.

[Biotin biosynthesis, pimeloyl-ACP/CoA => biotin (module M00123, complete in this genome)]
(1) Pimeloyl-[acyl-carrier protein] => 8-Amino-7-oxononanoate. Pimeloyl-[acyl-carrier protein] + L-Alanine <=> 8-Amino-7-oxononanoate + Acyl-carrier protein + CO2 (R10124, EC 2.3.1.47). Catalysed by 8-amino-7-oxononanoate synthase: bioF (CVE23_08980).
(2) New starting compound: Pimeloyl-CoA => 8-Amino-7-oxononanoate. Pimeloyl-CoA + L-Alanine <=> 8-Amino-7-oxononanoate + CoA + CO2 (R03210, EC 2.3.1.47). Catalysed by 8-amino-7-oxononanoate synthase: bioF.
(3) 8-Amino-7-oxononanoate => 7,8-Diaminononanoate. S-Adenosyl-L-methionine + 8-Amino-7-oxononanoate <=> S-Adenosyl-4-methylthio-2-oxobutanoate + 7,8-Diaminononanoate (R03231, EC 2.6.1.62). Catalysed by adenosylmethionine---8-amino-7-oxononanoate aminotransferase: CVE23_08970.
(4) 7,8-Diaminononanoate => Dethiobiotin. ATP + 7,8-Diaminononanoate + CO2 <=> ADP + Orthophosphate + Dethiobiotin (R03182, EC 6.3.3.3). Catalysed by dethiobiotin synthetase: bioD (CVE23_08990), CVE23_11215.
(5) Dethiobiotin => Biotin. Dethiobiotin + Sulfur donor + 2 S-Adenosyl-L-methionine + 2 e- + 2 H+ <=> Biotin + 2 L-Methionine + 2 5'-Deoxyadenosine (R01078, EC 2.8.1.6). Catalysed by biotin synthase: CVE23_08975.

[Molybdenum cofactor biosynthesis, GTP => molybdenum cofactor (module M00880, complete in this genome)]
(1) GTP => (8S)-3',8-Cyclo-7,8-dihydroguanosine 5'-triphosphate. GTP + S-Adenosyl-L-methionine + Reduced acceptor <=> (8S)-3',8-Cyclo-7,8-dihydroguanosine 5'-triphosphate + 5'-Deoxyadenosine + L-Methionine + Acceptor (R09394, EC 4.1.99.22). Catalysed by GTP 3',8-cyclase: CVE23_09025.
(2) (8S)-3',8-Cyclo-7,8-dihydroguanosine 5'-triphosphate => Precursor Z. (8S)-3',8-Cyclo-7,8-dihydroguanosine 5'-triphosphate + H2O <=> Precursor Z + Diphosphate (R11372, EC 4.6.1.17). Catalysed by cyclic pyranopterin monophosphate synthase: moaC (CVE23_09035).
(3) Precursor Z => Molybdopterin. Precursor Z + 2 Thiocarboxy-[sulfur-carrier protein] <=> Molybdopterin + 2 Sulfur-carrier protein (R09395, EC 2.8.1.12). Catalysed by molybdopterin synthase catalytic subunit: CVE23_09045.
(4) Molybdopterin => Adenylated molybdopterin. ATP + Molybdopterin <=> Diphosphate + Adenylated molybdopterin (R09726, EC 2.7.7.75). Catalysed by molybdopterin adenylyltransferase: moaB (CVE23_09030); molybdopterin adenylyltransferase: CVE23_19235.
(5) Adenylated molybdopterin => Molybdoenzyme molybdenum cofactor. Adenylated molybdopterin + Molybdate <=> Molybdoenzyme molybdenum cofactor + AMP + H2O (R09735, EC 2.10.1.1). Catalysed by molybdopterin molybdotransferase: CVE23_08935.

[Adenine ribonucleotide biosynthesis, IMP => ADP,ATP (module M00049, complete in this genome)]
(1) IMP => N6-(1,2-Dicarboxyethyl)-AMP. GTP + IMP + L-Aspartate <=> GDP + Orthophosphate + N6-(1,2-Dicarboxyethyl)-AMP (R01135, EC 6.3.4.4). Catalysed by adenylosuccinate synthase: CVE23_19440.
(2) N6-(1,2-Dicarboxyethyl)-AMP => AMP. N6-(1,2-Dicarboxyethyl)-AMP <=> Fumarate + AMP (R01083, EC 4.3.2.2). Catalysed by adenylosuccinate lyase: CVE23_12075.
(3) AMP => ADP. ATP + AMP <=> 2 ADP (R00127, EC 2.7.4.3). Catalysed by adenylate kinase: CVE23_06175.
(4) ADP => ATP. ATP + NDP <=> ADP + Nucleoside triphosphate (R00331, EC 2.7.4.6). Catalysed by nucleoside-diphosphate kinase: CVE23_16325.

[Lipoic acid biosynthesis, plants and bacteria, octanoyl-ACP => dihydrolipoyl-E2/H (module M00881, complete in this genome)]
(1) Octanoyl-[acp] => [Lipoyl-carrier protein E2]-N6-octanoyl-L-lysine. Octanoyl-[acp] + Lipoyl-carrier protein E2 <=> [Lipoyl-carrier protein E2]-N6-octanoyl-L-lysine + Acyl-carrier protein (R12427, EC 2.3.1.181). Catalysed by lipoyl(octanoyl) transferase: CVE23_06535.
(2) [Lipoyl-carrier protein E2]-N6-octanoyl-L-lysine => Enzyme N6-(dihydrolipoyl)lysine. [Lipoyl-carrier protein E2]-N6-octanoyl-L-lysine + [Fe-S] cluster scaffold protein carrying a [4Fe-4S]2+ cluster + 2 S-Adenosyl-L-methionine + 2 Reduced [2Fe-2S] ferredoxin + 8 H+ <=> Enzyme N6-(dihydrolipoyl)lysine + [Fe-S] cluster scaffold protein + 2 Hydrogen sulfide + 4 Fe2+ + 2 L-Methionine + 2 5'-Deoxyadenosine + 2 Oxidized [2Fe-2S] ferredoxin (R12423, EC 2.8.1.8). Catalysed by lipoyl synthase: lipA (CVE23_06530).
(3) From the substrate of step 1: Octanoyl-[acp] => [Glycine cleavage system H]-N6-octanoyl-L-lysine. Octanoyl-[acp] + Glycine cleavage system H <=> [Glycine cleavage system H]-N6-octanoyl-L-lysine + Acyl-carrier protein (R12428, EC 2.3.1.181). Catalysed by lipoyl(octanoyl) transferase: CVE23_06535.
(4) [Glycine cleavage system H]-N6-octanoyl-L-lysine => Dihydrolipoylprotein. [Glycine cleavage system H]-N6-octanoyl-L-lysine + [Fe-S] cluster scaffold protein carrying a [4Fe-4S]2+ cluster + 2 S-Adenosyl-L-methionine + 2 Reduced [2Fe-2S] ferredoxin + 8 H+ <=> Dihydrolipoylprotein + [Fe-S] cluster scaffold protein + 2 Hydrogen sulfide + 4 Fe2+ + 2 L-Methionine + 2 5'-Deoxyadenosine + 2 Oxidized [2Fe-2S] ferredoxin (R12424, EC 2.8.1.8). Catalysed by lipoyl synthase: lipA.

[Glutathione biosynthesis, glutamate => glutathione (module M00118, complete in this genome)]
(1) L-Glutamate => gamma-L-Glutamyl-L-cysteine. ATP + L-Glutamate + L-Cysteine <=> ADP + Orthophosphate + gamma-L-Glutamyl-L-cysteine (R00894, EC 6.3.2.2). Catalysed by glutamate---cysteine ligase: CVE23_17040.
(2) gamma-L-Glutamyl-L-cysteine => Glutathione. ATP + gamma-L-Glutamyl-L-cysteine + Glycine <=> ADP + Orthophosphate + Glutathione (R00497, EC 6.3.2.3). Catalysed by glutathione synthase: CVE23_19415.

[C1-unit interconversion, prokaryotes (module M00140, partly present)]
(1) Tetrahydrofolate => 5,10-Methylenetetrahydrofolate. 5,10-Methylenetetrahydrofolate + Glycine + H2O <=> Tetrahydrofolate + L-Serine (R00945, EC 2.1.2.1). Catalysed by glycine hydroxymethyltransferase: CVE23_16435.
(2) 5,10-Methylenetetrahydrofolate <=> 5,10-Methenyltetrahydrofolate. 5,10-Methylenetetrahydrofolate + NADP+ <=> 5,10-Methenyltetrahydrofolate + NADPH (R01220, EC 1.5.1.5). Catalysed by methylenetetrahydrofolate dehydrogenase (NADP+) / methenyltetrahydrofolate cyclohydrolase: CVE23_15505.
(3) 5,10-Methenyltetrahydrofolate <=> 10-Formyltetrahydrofolate. 5,10-Methenyltetrahydrofolate + H2O <=> 10-Formyltetrahydrofolate + H+ (R01655, EC 3.5.4.9). Catalysed by methylenetetrahydrofolate dehydrogenase (NADP+) / methenyltetrahydrofolate cyclohydrolase: CVE23_15505.
(4) 10-Formyltetrahydrofolate => Tetrahydrofolate. Reaction R00943. No gene is listed for this step.

[Further reactions]
* Cob(II)yrinate a,c diamide => Adenosyl cobyrinate a,c diamide. 2 ATP + 2 Cob(II)yrinate a,c diamide + [Reduced NADPH---hemoprotein reductase] <=> 2 Triphosphate + 2 Adenosyl cobyrinate a,c diamide + [Oxidized NADPH---hemoprotein reductase] (R12184, EC 2.5.1.17). Catalysed by cob(I)alamin adenosyltransferase: cobO (CVE23_11050).
* Coproporphyrin III => Fe-coproporphyrin III. Fe-coproporphyrin III + 2 H+ <=> Coproporphyrin III + Fe2+ (R11329, EC 4.99.1.9). Catalysed by protoporphyrin/coproporphyrin ferrochelatase: CVE23_06180.
* D-Fructose 6-phosphate => D-Mannose 6-phosphate. D-Mannose 6-phosphate <=> D-Fructose 6-phosphate (R00772, EC 5.3.1.8). Catalysed by mannose-6-phosphate isomerase: CVE23_11185.
* D-Glucose 1-phosphate => UDP-glucose. UTP + D-Glucose 1-phosphate <=> Diphosphate + UDP-glucose (R00289, EC 2.7.7.9). Catalysed by UTP--glucose-1-phosphate uridylyltransferase: CVE23_07225, galU (CVE23_10890).
* UDP-glucose => UDP-glucuronate. UDP-glucose + H2O + 2 NAD+ <=> UDP-glucuronate + 2 NADH + 2 H+ (R00286, EC 1.1.1.22). Catalysed by UDPglucose 6-dehydrogenase: CVE23_07220.
* Thiamin monophosphate => Thiamine. Thiamin monophosphate + H2O <=> Thiamine + Orthophosphate (R02135, EC 3.1.3.1). Catalysed by alkaline phosphatase: CVE23_21330.
* 8-Amino-7-(carboxyamino)nonanoate => Dethiobiotin. 8-Amino-7-(carboxyamino)nonanoate + ATP <=> Dethiobiotin + ADP + Orthophosphate (R12934, EC 6.3.3.3). Catalysed by dethiobiotin synthetase: bioD, CVE23_11215.
* Chorismate => 4-Amino-4-deoxychorismate. Chorismate + L-Glutamine <=> 4-Amino-4-deoxychorismate + L-Glutamate (R01716, EC 2.6.1.85). Catalysed by para-aminobenzoate synthetase component II: CVE23_20425; para-aminobenzoate synthetase component I: pabB (CVE23_11835).
* 4-Amino-4-deoxychorismate => 4-Aminobenzoate. 4-Amino-4-deoxychorismate <=> 4-Aminobenzoate + Pyruvate (R05553, EC 4.1.3.38). Catalysed by 4-amino-4-deoxychorismate lyase: CVE23_13850.
* Phylloquinone => Phylloquinol. Phylloquinone + NADH + H+ <=> Phylloquinol + NAD+ (R03816, EC 1.6.5.2). Catalysed by NAD(P)H dehydrogenase (quinone): CVE23_16165; NAD(P)H dehydrogenase (quinone): CVE23_08910; NAD(P)H dehydrogenase (quinone): CVE23_11360.
* Heme => Heme O. Heme + H2O + trans,trans-Farnesyl diphosphate <=> Heme O + Diphosphate (R07411, EC 2.5.1.141). Catalysed by heme o synthase: CVE23_05960.
* GTP => 7,8-Dihydroneopterin 3'-triphosphate. GTP + H2O <=> 7,8-Dihydroneopterin 3'-triphosphate + Formate (R00424, EC 3.5.4.16). Catalysed by GTP cyclohydrolase IA: CVE23_09760.
* 7,8-Dihydroneopterin 3'-triphosphate => 6-Pyruvoyltetrahydropterin. 7,8-Dihydroneopterin 3'-triphosphate <=> 6-Pyruvoyltetrahydropterin + Triphosphate (R04286, EC 4.2.3.12). Catalysed by 6-pyruvoyltetrahydropterin/6-carboxytetrahydropterin synthase: queD (CVE23_17715).
* 4-Methyl-5-(2-phosphooxyethyl)thiazole + 4-Amino-5-hydroxymethyl-2-methylpyrimidine diphosphate => Thiamin monophosphate. 4-Amino-5-hydroxymethyl-2-methylpyrimidine diphosphate + 4-Methyl-5-(2-phosphooxyethyl)thiazole <=> Diphosphate + Thiamin monophosphate (R03223, EC 2.5.1.3). Catalysed by thiamine-phosphate pyrophosphorylase: CVE23_01265.
* Menaquinone => Menaquinol. Menaquinone + H+ + NADH <=> Menaquinol + NAD+ (R02964, EC 1.6.5.2). Catalysed by NAD(P)H dehydrogenase (quinone): CVE23_16165; NAD(P)H dehydrogenase (quinone): CVE23_08910; NAD(P)H dehydrogenase (quinone): CVE23_11360.
* NAD+ => NADP+. ATP + NAD+ <=> ADP + NADP+ (R00104, EC 2.7.1.23). Catalysed by NAD+ kinase: CVE23_04425.
* Dihydrofolate <=> Folate. Dihydrofolate + NAD+ <=> Folate + NADH + H+ (R02235, EC 1.5.1.3). Catalysed by dihydrofolate reductase: CVE23_19130.
* Folate => Tetrahydrofolate. Tetrahydrofolate + 2 NAD+ <=> Folate + 2 NADH + 2 H+ (R00937, EC 1.5.1.3). Catalysed by dihydrofolate reductase: CVE23_19130.
* Tetrahydrofolate <=> THF-L-glutamate. ATP + Tetrahydrofolate + L-Glutamate <=> ADP + Orthophosphate + THF-L-glutamate (R00942, EC 6.3.2.17). Catalysed by dihydrofolate synthase / folylpolyglutamate synthase: CVE23_14875.
* Folate => Tetrahydrofolate. Tetrahydrofolate + 2 NADP+ <=> Folate + 2 NADPH + 2 H+ (R00940, EC 1.5.1.3). Catalysed by dihydrofolate reductase: CVE23_19130.
* Dihydrofolate <=> Folate. Dihydrofolate + NADP+ <=> Folate + NADPH + H+ (R02236, EC 1.5.1.3). Catalysed by dihydrofolate reductase: CVE23_19130.
* UDP-glucuronate <=> UDP-D-galacturonate (R01385, EC 5.1.3.6). Catalysed by UDP-glucuronate 4-epimerase: CVE23_07215.
* 4-Amino-5-hydroxymethyl-2-methylpyrimidine => 4-Amino-2-methyl-5-(phosphooxymethyl)pyrimidine. ATP + 4-Amino-5-hydroxymethyl-2-methylpyrimidine <=> ADP + 4-Amino-2-methyl-5-(phosphooxymethyl)pyrimidine (R03471, EC 2.7.1.49). Catalysed by hydroxymethylpyrimidine/phosphomethylpyrimidine kinase: thiD.
* 5-(2-Hydroxyethyl)-4-methylthiazole => 4-Methyl-5-(2-phosphooxyethyl)thiazole. ATP + 5-(2-Hydroxyethyl)-4-methylthiazole <=> ADP + 4-Methyl-5-(2-phosphooxyethyl)thiazole (R04448, EC 2.7.1.50). Catalysed by hydroxyethylthiazole kinase: CVE23_16105.
* Enzyme N6-(dihydrolipoyl)lysine <=> Enzyme N6-(lipoyl)lysine. Enzyme N6-(dihydrolipoyl)lysine + NAD+ <=> Enzyme N6-(lipoyl)lysine + NADH + H+ (R07618, EC 1.8.1.4). Catalysed by dihydrolipoyl dehydrogenase: lpdA (CVE23_18730).
* Pyridoxal <=> Pyridoxal phosphate. ATP + Pyridoxal <=> ADP + Pyridoxal phosphate (R00174, EC 2.7.1.35). Catalysed by pyridoxine kinase: CVE23_13225.
* L-Methionine => S-Adenosyl-L-methionine. Orthophosphate + Diphosphate + S-Adenosyl-L-methionine <=> ATP + L-Methionine + H2O (R00177, EC 2.5.1.6). Catalysed by S-adenosylmethionine synthetase: metK (CVE23_19395).
* Nicotinamide => Nicotinate. Nicotinamide + H2O <=> Nicotinate + Ammonia (R01268, EC 3.5.1.19). Catalysed by nicotinamidase/pyrazinamidase: CVE23_10820.
* Nicotinate => Nicotinate D-ribonucleotide. Nicotinate D-ribonucleotide + Diphosphate + ADP + Orthophosphate <=> Nicotinate + 5-Phospho-alpha-D-ribose 1-diphosphate + ATP + H2O + H+ (R01724, EC 6.3.4.21). Catalysed by nicotinate phosphoribosyltransferase: pncB (CVE23_13635).
* Cob(I)alamin => Cobamide coenzyme. ATP + Cob(I)alamin <=> Triphosphate + Cobamide coenzyme (R01492, EC 2.5.1.17). Catalysed by cob(I)alamin adenosyltransferase: cobO.
* Pyridoxine <=> Pyridoxine phosphate. ATP + Pyridoxine <=> ADP + Pyridoxine phosphate (R01909, EC 2.7.1.35). Catalysed by pyridoxine kinase: CVE23_13225.
* 3-(4-Hydroxyphenyl)pyruvate => Homogentisate. 3-(4-Hydroxyphenyl)pyruvate + Oxygen <=> Homogentisate + CO2 (R02521, EC 1.13.11.27). Catalysed by 4-hydroxyphenylpyruvate dioxygenase: hppD (CVE23_22490).
* L-Cysteine => [Enzyme]-S-sulfanylcysteine. [Enzyme]-cysteine + L-Cysteine <=> [Enzyme]-S-sulfanylcysteine + L-Alanine (R07460, EC 2.8.1.7). Catalysed by cysteine desulfurase: CVE23_16380, nifS (CVE23_19695).
* Octanoic acid => [Lipoyl-carrier protein E2]-N6-octanoyl-L-lysine. ATP + Octanoic acid + Lipoyl-carrier protein E2 <=> [Lipoyl-carrier protein E2]-N6-octanoyl-L-lysine + AMP + Diphosphate (R12429, EC 6.3.1.20). Catalysed by lipoate---protein ligase: lplA (CVE23_13685).
* 7,8-Dihydrobiopterin => Tetrahydrobiopterin. Tetrahydrobiopterin + NADP+ <=> 7,8-Dihydrobiopterin + NADPH + H+ (R11765, EC 1.5.1.3). Catalysed by dihydrofolate reductase: CVE23_19130.
* THF-polyglutamate <=> THF-polyglutamate. ATP + THF-polyglutamate(n) + L-Glutamate <=> ADP + Orthophosphate + THF-polyglutamate(n+1) (R04241, EC 6.3.2.17). Catalysed by dihydrofolate synthase / folylpolyglutamate synthase: CVE23_14875.

[Other genes on the map]
* CVE23_03655: SCP2 domain-containing protein [K24843]

[Modules complete in this genome]
* Riboflavin biosynthesis, plants and bacteria, GTP => riboflavin/FMN/FAD (M00125)
* Tetrahydrofolate biosynthesis, GTP => THF (M00126)
* Thiamine biosynthesis, prokaryotes, AIR (+ DXP/tyrosine) => TMP/TPP (M00127)
* Adenine ribonucleotide biosynthesis, IMP => ADP,ATP (M00049)
* De novo pyrimidine biosynthesis, glutamine (+ PRPP) => UMP (M00051)
* Pyrimidine ribonucleotide biosynthesis, UMP => UDP/UTP,CDP/CTP (M00052)
* NAD biosynthesis, aspartate => quinolinate => NAD (M00115)
* Menaquinone biosynthesis, chorismate (+ polyprenyl-PP) => menaquinol (M00116)
* Ubiquinone biosynthesis, prokaryotes, chorismate (+ polyprenyl-PP) => ubiquinol (M00117)
* Glutathione biosynthesis, glutamate => glutathione (M00118)
* Pantothenate biosynthesis, valine/L-aspartate => pantothenate (M00119)
* Coenzyme A biosynthesis, pantothenate => CoA (M00120)
* Heme biosynthesis, plants and bacteria, glutamate => heme (M00121)
* Biotin biosynthesis, pimeloyl-ACP/CoA => biotin (M00123)
* Pyridoxal phosphate biosynthesis, erythrose-4P => pyridoxal-P (M00124)
* Pimeloyl-ACP biosynthesis, BioC-BioH pathway, malonyl-ACP => pimeloyl-ACP (M00572)
* Siroheme biosynthesis, glutamyl-tRNA => siroheme (M00846)
* Lipoic acid biosynthesis, plants and bacteria, octanoyl-ACP => dihydrolipoyl-E2/H (M00881)
* Molybdenum cofactor biosynthesis, GTP => molybdenum cofactor (M00880)
* Ubiquinone biosynthesis, O2-independent, prokaryotes, chorismate (+ polyprenyl-PP) => ubiquinol (M00989)
